# Cardiolipin Biosynthesis CL(12:0/i-19:0/22:0/22:0) (SMP0269111)

Organism: Mus musculus
Category: Metabolite Pathway / Metabolic

## Summary
Cardiolipin (CL) is an important component of the inner mitochondrial membrane where it constitutes about 20% of the total lipid composition. It is essential for the optimal function of numerous enzymes that are involved in mitochondrial energy metabolism (Wikipedia). Cardiolipin biosynthesis occurs mainly in the mitochondria, but there also exists an alternative synthesis route for CDP-diacylglycerol that takes place in the endoplasmic reticulum. This second route may supplement this pathway. All membrane-localized enzymes are coloured dark green in the image. First, dihydroxyacetone phosphate (or glycerone phosphate) from glycolysis is used by the cytosolic enzyme glycerol-3-phosphate dehydrogenase [NAD(+)] to synthesize sn-glycerol 3-phosphate. Second, the mitochondrial outer membrane enzyme glycerol-3-phosphate acyltransferase esterifies an acyl-group to the sn-1 position of sn-glycerol 3-phosphate to form 1-acyl-sn-glycerol 3-phosphate (lysophosphatidic acid or LPA). Third, the enzyme 1-acyl-sn-glycerol-3-phosphate acyltransferase converts LPA into phosphatidic acid (PA or 1,2-diacyl-sn-glycerol 3-phosphate) by esterifying an acyl-group to the sn-2 position of the glycerol backbone. PA is then transferred to the inner mitochondrial membrane to continue cardiolipin synthesis. Fourth, magnesium-dependent phosphatidate cytidylyltransferase catalyzes the conversion of PA into CDP-diacylglycerol. Fifth, CDP-diacylglycerol--glycerol-3-phosphate 3-phosphatidyltransferase synthesizes phosphatidylglycerophosphate (PGP). Sixth, phosphatidylglycerophosphatase and protein-tyrosine phosphatase dephosphorylates PGP to form phosphatidylglycerol (PG). Last, cardiolipin synthase catalyzes the synthesis of cardiolipin by transferring a phosphatidyl group from a second CDP-diacylglycerol to PG. It requires a divalent metal cation cofactor.

## References
PMID 3027100, PMID 3755721, PMID 3015943, PMID 1721057, PMID 16682971, PMID 16141072